RNA polymerase - Spiroplasma mirum ATCC 29335
KEGG pathway smir03020
Organism: Spiroplasma mirum ATCC 29335 (Prokaryotes > Bacteria > Mycoplasmatota > Spiroplasma)
Projected from a reference pathway through KEGG orthologs, so not all of it need apply to this organism.
Class: Genetic Information Processing > Transcription

## Genes
  rpoB (SMM_0060): DNA-directed RNA polymerase subunit beta [K03043; EC 2.7.7.6]
  rpoC (SMM_0061): DNA-directed RNA polymerase subunit beta' [K03046; EC 2.7.7.6]
  rpoA (SMM_0298): DNA-directed RNA polymerase subunit alpha [K03040; EC 2.7.7.6]
  rpoE (SMM_0217): DNA-directed RNA polymerase subunit delta [K03048]
